One subsystem of Streptococcus_parasanguinis (ChildrenGutMicrobialGEMs), a genome-scale metabolic model of Streptococcus parasanguinis: 11 reactions.

1. 5-Methyltetrahydropteroyltri-L-glutamate:L-homocysteine, EC 2.1.1.14
   Homocysteine + 5-Methyltetrahydropteroyltri-L-glutamate <-> L-Methionine + Tetrahydropteroyltri-L-glutamate  (cytosol)

2. ATP:L-methione S-adenosyltransferase, EC 2.5.1.6
   ATP + L-Methionine + H2O -> PPi + Phosphate + S-Adenosyl-L-methionine  (cytosol)

3. L-methionine:oxidized-thioredoxin S-oxidoreductase, EC 1.8.4.13
   L-Methionine + H2O + trdox <-> trdrd + L-Methionine S-oxide  (cytosol)

4. S-Adenosyl-L-homocysteine homocysteinylribohydrolase, EC 3.2.2.9
   H2O + S-Adenosyl-homocysteine <-> Adenine + S-Ribosylhomocysteine  (cytosol)

5. Methylthioadenosine methylthioribohydrolase, EC 3.2.2.16
   H2O + 5-Methylthioadenosine <-> Adenine + 5-Methylthio-D-ribose  (cytosol)

6. Succinyl-CoA:L-homoserine O-succinyltransferase, EC 2.3.1.46
   L-Homoserine + Succinyl-CoA <-> CoA + O-Succinyl-L-homoserine  (cytosol)

7. O-Succinyl-L-homoserine succinate-lyase (adding cysteine), EC 2.5.1.48
   H2O + O-Succinyl-L-homoserine -> H+ + NH3 + 2-Oxobutyrate + Succinate  (cytosol)

8. serine O-acetyltransferase, EC 2.3.1.30
   Acetyl-CoA + L-Serine -> CoA + O-Acetyl-L-serine  (cytosol)

9. O3-Acetyl-L-serine acetate-lyase (adding hydrogen sulfide), EC 2.5.1.47
   H2S + O-Acetyl-L-serine -> H+ + Acetate + L-Cysteine  (cytosol)

10. O-Acetyl-L-homoserine succinate-lyase (adding cysteine), EC 2.5.1.48
   O-Acetyl-L-homoserine + L-Cysteine <-> Acetate + Cystathionine  (cytosol)

11. L-Cysteine L-homocysteine-lyase (deaminating), EC 4.1.99.1
   H2O + L-Cysteine -> Pyruvate + H2S + NH3  (cytosol)

Subsystem: Cysteine and methionine metabolism